One subsystem of EMBL GEMs Acinetobacter radioresistens DSM 6976 NBRC 102413 CIP 103788, a genome-scale metabolic model of Acinetobacter radioresistens DSM 6976 NBRC 102413 CIP 103788: 24 reactions and 19 genes.
The model file names no subsystems; reactions are grouped by the subsystem or pathway that their identifiers have in BiGG, VMH, KEGG or MetaCyc, so a group may be only a fragment of its pathway.

1. GlcNAc-anhMurNAc transport in via proton symport (periplasm)
   N-Acetyl-D-glucosamine(anhydrous)N-Acetylmuramic acid [periplasm] + H+ [periplasm] → N-Acetyl-D-glucosamine(anhydrous)N-Acetylmuramic acid [cytosol] + H+ [cytosol]
   Genes: WP_005024908.1 or WP_010700345.1

2. N-Acetyl-D-glucosamine(anhydrous)N-Acetylmuramyl beta -1,4-N-acetylglucosaminidase
   N-Acetyl-D-glucosamine(anhydrous)N-Acetylmuramic acid + H2O → N-Acetyl-D-glucosamine + 1,6-anhydrous-N-Acetylmuramate  (cytosol)
   Genes: WP_005023378.1

3. N-acetylglucosamine kinase, EC 2.7.1.59
   N-Acetyl-D-glucosamine + ATP → N-Acetyl-D-glucosamine 6-phosphate + ADP + H+  (cytosol)

4. 1,6-anhydrous-N-Acetylmuramate kinase
   1,6-anhydrous-N-Acetylmuramate + ATP + H2O → N-acetylmuramate 6-phosphate + ADP + H+  (cytosol)
   Genes: DOM24_RS00065

5. Murein D,D-endopeptidase (murein5px4p) (periplasm)
   H2O + Two disacharide linked murein units, pentapeptide crosslinked tetrapeptide (A2pm->D-ala) (middle of chain) → Two linked disacharide pentapeptide and tetrapeptide murein units (uncrosslinked, middle of chain)  (periplasm)
   Genes: WP_005405393.1

6. Murein D,D-endopeptidase (murein4px4px4p) (periplasm)
   H2O + Three disacharide linked murein units (tetrapeptide crosslinked tetrapeptide (A2pm->D-ala) & tetrapeptide corsslinked tetrapeptide (A2pm->D-ala)) (middle of chain) → Three disacharide linked murein units (tetrapeptide crosslinked tetrapeptide (A2pm->D-ala), one uncrosslinked tetrapaptide) (middle of chain)  (periplasm)
   Genes: WP_005405393.1

7. Murein lytic transglycosylase (murein4px4p4p) (periplasm)
   Three disacharide linked murein units (tetrapeptide crosslinked tetrapeptide (A2pm->D-ala), one uncrosslinked tetrapaptide) (middle of chain) → N-Acetyl-D-glucosamine(anhydrous)N-Acetylmuramyl-tetrapeptide + Two disacharide linked murein units, tetrapeptide corsslinked tetrapeptide (A2pm->D-ala) (middle of chain)  (periplasm)
   Genes: WP_005015603.1 or WP_005024490.1 or WP_005025093.1 or WP_005026928.1 or WP_005027193.1 or WP_016801642.1

8. GlcNAc-anhMurNAc tetrapeptide transport in via proton symport (periplasm)
   N-Acetyl-D-glucosamine(anhydrous)N-Acetylmuramyl-tetrapeptide [periplasm] + H+ [periplasm] → N-Acetyl-D-glucosamine(anhydrous)N-Acetylmuramyl-tetrapeptide [cytosol] + H+ [cytosol]
   Genes: WP_005024908.1 or WP_010700345.1

9. N-Acetyl-D-glucosamine(anhydrous)N-Acetylmuramyl-tetrapeptide amidase
   N-Acetyl-D-glucosamine(anhydrous)N-Acetylmuramyl-tetrapeptide + H2O → L-alanine-D-glutamate-meso-2,6-diaminoheptanedioate-D-alanine + N-Acetyl-D-glucosamine(anhydrous)N-Acetylmuramic acid  (cytosol)
   Genes: WP_005023770.1

10. UDP-N-acetylmuramate:L-alanyl-gamma-D-glutamyl-meso-diaminopimelate-D-alanine ligase
   L-alanine-D-glutamate-meso-2,6-diaminoheptanedioate-D-alanine + ATP + UDP-N-acetylmuramate → ADP + H+ + Phosphate + UDP-N-acetylmuramoyl-L-alanyl-D-gamma-glutamyl-meso-2,6-diaminopimelate-D-alanine  (cytosol)
   Genes: WP_005023865.1

11. UDP-N-acetylmuramoyl-L-alanyl-D-gamma-glutamyl-meso-2,6-diaminopimelate-D-alanine L,D-carboxypeptidase
   H2O + UDP-N-acetylmuramoyl-L-alanyl-D-gamma-glutamyl-meso-2,6-diaminopimelate-D-alanine → D-Alanine + UDP-N-acetylmuramoyl-L-alanyl-D-gamma-glutamyl-meso-2,6-diaminopimelate  (cytosol)

12. N-Acetyl-D-glucosamine(anhydrous)N-Acetylmuramyl-tetrapeptide beta -1,4-N-acetylglucosaminidase
   N-Acetyl-D-glucosamine(anhydrous)N-Acetylmuramyl-tetrapeptide + H2O → N-Acetyl-D-glucosamine + 1,6-anhydrous-N-Acetylmuramyl-tetrapeptide  (cytosol)
   Genes: WP_005023378.1

13. Anhydrous-N-Acetylmuramyl-tetrapeptide amidase
   1,6-anhydrous-N-Acetylmuramyl-tetrapeptide + H2O → L-alanine-D-glutamate-meso-2,6-diaminoheptanedioate-D-alanine + 1,6-anhydrous-N-Acetylmuramate  (cytosol)
   Genes: WP_005023770.1

14. Murein D,D-endopeptidase (murein4px4p) (periplasm)
   H2O + Two disacharide linked murein units, tetrapeptide corsslinked tetrapeptide (A2pm->D-ala) (middle of chain) → Two linked disacharide tetrapeptide murein units (uncrosslinked, middle of chain)  (periplasm)
   Genes: WP_005405393.1

15. Murein lytic transglycosylase (murein4p4p) (periplasm)
   Two linked disacharide tetrapeptide murein units (uncrosslinked, middle of chain) → 2 N-Acetyl-D-glucosamine(anhydrous)N-Acetylmuramyl-tetrapeptide  (periplasm)
   Genes: WP_005015603.1 or WP_005024490.1 or WP_005025093.1 or WP_005026928.1 or WP_005027193.1 or WP_016801642.1

16. Murein L,D-endopeptidase (murein3px3p) (periplasm)
   H2O + Two disacharide linked murein units, tripeptide crosslinked tripeptide (A2pm->A2pm) (middle of chain) → Two linked disacharide tripeptide murein units (uncrosslinked, middle of chain)  (periplasm)
   Genes: WP_005014892.1 or WP_005019276.1 or WP_005020152.1 or WP_005024046.1 or WP_005025337.1 or WP_005026069.1

17. Murein lytic transglycosylase (murein3p3p) (periplasm)
   Two linked disacharide tripeptide murein units (uncrosslinked, middle of chain) → 2 N-Acetyl-D-glucosamine(anhydrous)N-Acetylmuramyl-tripeptide  (periplasm)
   Genes: WP_005015603.1 or WP_005024490.1 or WP_005025093.1 or WP_005026928.1 or WP_005027193.1 or WP_016801642.1

18. GlcNAc-anhMurNAc tripeptide transport in via proton symport (periplasm)
   N-Acetyl-D-glucosamine(anhydrous)N-Acetylmuramyl-tripeptide [periplasm] + H+ [periplasm] → N-Acetyl-D-glucosamine(anhydrous)N-Acetylmuramyl-tripeptide [cytosol] + H+ [cytosol]
   Genes: WP_005024908.1 or WP_010700345.1

19. N-Acetyl-D-glucosamine(anhydrous)N-Acetylmuramyl-tripeptide amidase
   N-Acetyl-D-glucosamine(anhydrous)N-Acetylmuramyl-tripeptide + H2O → L-alanine-D-glutamate-meso-2,6-diaminoheptanedioate + N-Acetyl-D-glucosamine(anhydrous)N-Acetylmuramic acid  (cytosol)
   Genes: WP_005023770.1

20. UDP-N-acetylmuramate:L-alanyl-gamma-D-glutamyl-meso-diaminopimelate ligase
   L-alanine-D-glutamate-meso-2,6-diaminoheptanedioate + ATP + UDP-N-acetylmuramate → ADP + H+ + Phosphate + UDP-N-acetylmuramoyl-L-alanyl-D-gamma-glutamyl-meso-2,6-diaminopimelate  (cytosol)
   Genes: WP_005023865.1

21. N-Acetyl-D-glucosamine(anhydrous)N-Acetylmuramyl-tripeptide beta -1,4-N-acetylglucosaminidase
   N-Acetyl-D-glucosamine(anhydrous)N-Acetylmuramyl-tripeptide + H2O → N-Acetyl-D-glucosamine + 1,6-anhydrous-N-Acetylmuramyl-tripeptide  (cytosol)
   Genes: WP_005023378.1

22. Anhydrous-N-Acetylmuramyl-tripeptide amidase
   1,6-anhydrous-N-Acetylmuramyl-tripeptide + H2O → L-alanine-D-glutamate-meso-2,6-diaminoheptanedioate + 1,6-anhydrous-N-Acetylmuramate  (cytosol)
   Genes: WP_005023770.1

23. Murein L,D-endopeptidase (murein5px3p) (periplasm)
   H2O + Two disacharide linked murein units, pentapeptide corsslinked tripeptide (A2pm->A2pm) (middle of chain) → Two linked disacharide pentapeptide and tripeptide murein units (uncrosslinked, middle of chain)  (periplasm)
   Genes: WP_005014892.1 or WP_005019276.1 or WP_005020152.1 or WP_005024046.1 or WP_005025337.1 or WP_005026069.1

24. Murein lytic transglycosylase (murein4p3p) (periplasm)
   Two linked disacharide tetrapeptide and tripeptide murein units (uncrosslinked, middle of chain) → N-Acetyl-D-glucosamine(anhydrous)N-Acetylmuramyl-tripeptide + N-Acetyl-D-glucosamine(anhydrous)N-Acetylmuramyl-tetrapeptide  (periplasm)
   Genes: WP_005015603.1 or WP_005024490.1 or WP_005025093.1 or WP_005026928.1 or WP_005027193.1 or WP_016801642.1

Genes: WP_005023770.1, WP_005023378.1, WP_005024908.1, WP_010700345.1, DOM24_RS00065, WP_005405393.1, WP_005014892.1, WP_005019276.1, WP_005020152.1, WP_005024046.1, WP_005025337.1, WP_005026069.1, WP_005015603.1, WP_005024490.1, WP_005025093.1, WP_005026928.1, WP_005027193.1, WP_016801642.1, WP_005023865.1

Subsystem: Murein Recycling